SRR9221990.asm1 (Gibbons-Lab/2021_microbiome_course_data): Glutamate metabolism
Organism: an organism or community that the file does not name
8 reactions and 13 genes.
The model file names no subsystems; reactions are grouped by the subsystem or pathway that their identifiers have in BiGG, VMH, KEGG or MetaCyc, so a group may be only a fragment of its pathway.

1. Glutaminase, EC 1.4.1.13, 1.4.7.1, 3.5.1.2, 3.5.1.38, 4.3.3.6, 6.3.4.2, 6.3.5.2, 6.3.5.4, 6.3.5.5
   L-Glutamine + H2O => L-Glutamate + Ammonium  (periplasm)
   Genes: k141_20_17

2. UDP N acetylglucosamine diphosphorylase, EC 2.7.7.23
   N-Acetyl-D-glucosamine 1-phosphate + H+ + UTP <=> Diphosphate + UDP-N-acetyl-D-galactosamine  (cytosol)
   Genes: k141_167_8

3. Glutamine synthetase, EC 6.3.1.2
   ATP + L-Glutamate + Ammonium => ADP + L-Glutamine + H+ + Phosphate  (cytosol)
   Genes: k141_118_37

4. Glutaminase, EC 1.4.1.13, 1.4.7.1, 3.5.1.2, 3.5.1.38, 4.3.3.6, 6.3.4.2, 6.3.5.2, 6.3.5.4, 6.3.5.5
   L-Glutamine + H2O => L-Glutamate + Ammonium  (cytosol)
   Genes: k141_105_8 or k141_118_112 or k141_20_17 or k141_256_34 or k141_256_35 or k141_331_27 or (k141_127_21 and k141_127_22)

5. Glutamate dehydrogenase  NAD, EC 1.4.1.2, 1.4.1.3, 1.4.1.4
   L-Glutamate + H2O + NAD+ <=> 2-Oxoglutarate + H+ + NADH + Ammonium  (cytosol)
   Genes: k141_240_56

6. Glutamate dehydrogenase (NADP), EC 1.4.1.13, 1.4.1.3, 1.4.1.4
   L-Glutamate + H2O + NADP+ <=> 2-Oxoglutarate + H+ + NADPH + Ammonium  (cytosol)
   Genes: k141_240_56 or (k141_331_27 and k141_331_28)

7. Glutamate synthase  NADH2, EC 1.4.1.14
   2-Oxoglutarate + L-Glutamine + H+ + NADH => 2 L-Glutamate + NAD+  (cytosol)
   Genes: k141_256_43 or k141_331_27 or k141_331_28 or (k141_331_27 and k141_331_28)

8. Glutamate synthase (NADPH), EC 1.4.1.13
   2-Oxoglutarate + L-Glutamine + H+ + NADPH => 2 L-Glutamate + NADP+  (cytosol)
   Genes: k141_256_43 or k141_331_27 or k141_331_28 or (k141_331_27 and k141_331_28)